One subsystem of AGORA2 Paraclostridium bifermentans ATCC 638, a genome-scale metabolic model of Paraclostridium bifermentans ATCC 638, version 2.01: 4 reactions and 4 genes.
Reactions are grouped by the subsystem they have in other AGORA2 strains.

reaction | equation | compartment | EC | gene rule | PMID
Dimethylallyltranstransferase | Dimethylallyl diphosphate + Isopentenyl diphosphate => Geranyl diphosphate + Diphosphate | cytoplasm | 2.5.1.1 | unknown genes and Paraclostridium_bifermentans_ATCC_638__.RAST.CDS.2642 | -
Geranyltranstransferase | Geranyl diphosphate + Isopentenyl diphosphate => Farnesyl diphosphate + Diphosphate | cytoplasm | 2.5.1.10 | unknown genes and Paraclostridium_bifermentans_ATCC_638__.RAST.CDS.2642 | -
Farnesyltranstransferase | Farnesyl diphosphate + Isopentenyl diphosphate => 2-trans,6-trans,10-trans-geranylgeranyl diphosphate(3-) + Diphosphate | cytoplasm | 2.5.1.29 | Paraclostridium_bifermentans_ATCC_638__.RAST.CDS.3002 | -
Farnesyltranstransferase (Trans, Trans, Cis-Geranylgeranyl Diphosphate-Generating) | Farnesyl diphosphate + Isopentenyl diphosphate => Diphosphate + trans,trans,cis-Geranylgeranyl diphosphate | cytoplasm | 2.5.1.- | Paraclostridium_bifermentans_ATCC_638__.RAST.CDS.2790 or Paraclostridium_bifermentans_ATCC_638__.RAST.CDS.2362 | -

Subsystem: Cholesterol metabolism